Cardiolipin Biosynthesis CL(a-15:0/16:0/20:0/25:0) (SMP0234971)

Organism: Homo sapiens
Category: Metabolite Pathway / Metabolic

Reactions among these elements
1. Dihydroxyacetone phosphate + NADH => Glycerol 3-phosphate + NAD; catalysed by Glycerol-3-phosphate dehydrogenase [NAD(+)], cytoplasmic (GPD1)

Proteins
Glycerol-3-phosphate dehydrogenase [NAD(+)], cytoplasmic (GPD1, P21695); 1-Acyl-sn-glycerol-3-phosphate acyltransferase epsilon (AGPAT5, Q9NUQ2); Phosphatidate cytidylyltransferase 2 (CDS2, O95674); CDP-diacylglycerol--glycerol-3-phosphate 3-phosphatidyltransferase, mitochondrial (PGS1, Q32NB8); Phosphatidylglycerophosphatase and protein-tyrosine phosphatase 1 (PTPMT1, Q8WUK0); Cardiolipin synthase (CRLS1, Q9UJA2); Glycerol-3-phosphate acyltransferase

Genes in the diagram
GPAM

Metabolites
Anteisopentadecanoyl-CoA; CDP-DG(20:0/25:0); Coenzyme A; Cytidine monophosphate; Cytidine triphosphate; Dihydroxyacetone phosphate; Glycerol 3-phosphate; Hydrogen Ion; NAD; NADH; PG(16:0/16:0); Phosphate; Pyrophosphate; Water

Description
Cardiolipin (CL) is an important component of the inner mitochondrial membrane where it constitutes about 20% of the total lipid composition. It is essential for the optimal function of numerous enzymes that are involved in mitochondrial energy metabolism (Wikipedia). Cardiolipin biosynthesis occurs mainly in the mitochondria, but there also exists an alternative synthesis route for CDP-diacylglycerol that takes place in the endoplasmic reticulum. This second route may supplement this pathway. All membrane-localized enzymes are coloured dark green in the image. First, dihydroxyacetone phosphate (or glycerone phosphate) from glycolysis is used by the cytosolic enzyme glycerol-3-phosphate dehydrogenase [NAD(+)] to synthesize sn-glycerol 3-phosphate. Second, the mitochondrial outer membrane enzyme glycerol-3-phosphate acyltransferase esterifies an acyl-group to the sn-1 position of sn-glycerol 3-phosphate to form 1-acyl-sn-glycerol 3-phosphate (lysophosphatidic acid or LPA). Third, the enzyme 1-acyl-sn-glycerol-3-phosphate acyltransferase converts LPA into phosphatidic acid (PA or 1,2-diacyl-sn-glycerol 3-phosphate) by esterifying an acyl-group to the sn-2 position of the glycerol backbone. PA is then transferred to the inner mitochondrial membrane to continue cardiolipin synthesis. Fourth, magnesium-dependent phosphatidate cytidylyltransferase catalyzes the conversion of PA into CDP-diacylglycerol. Fifth, CDP-diacylglycerol--glycerol-3-phosphate 3-phosphatidyltransferase synthesizes phosphatidylglycerophosphate (PGP). Sixth, phosphatidylglycerophosphatase and protein-tyrosine phosphatase dephosphorylates PGP to form phosphatidylglycerol (PG). Last, cardiolipin synthase catalyzes the synthesis of cardiolipin by transferring a phosphatidyl group from a second CDP-diacylglycerol to PG. It requires a divalent metal cation cofactor.

References
PMID 16678169, PMID 21173190, PMID 22409430, PMID 18238778, PMID 16460752, PMID 24549054, PMID 7772607, PMID 14702039, PMID 17974005